Exported by metabolic package - OptFlux Project (Fxe/biomodels): Pyruvate metabolism
Organism: an organism or community that the file does not name
5 reactions.
The model file names no subsystems; reactions are grouped by the subsystem or pathway that their identifiers have in BiGG, VMH, KEGG or MetaCyc, so a group may be only a fragment of its pathway.

1. Acetate kinase (ACKr), EC 2.7.2.1, 2.7.2.15
   Acetate_C2H4O2 + ATP_C10H16N5O13P3 <-> ADP_C10H15N5O10P2 + Acetyl phosphate_C2H5O5P  (cytosol)

2. Phosphotransacetylase (PTAr), EC 2.3.1.8
   Phosphate_H3O4P + Acetyl-CoA_C23H38N7O17P3S <-> Coenzyme A_C21H36N7O16P3S + Acetyl phosphate_C2H5O5P  (cytosol)

3. Acetaldehyde dehydrogenase (acetylating) (ACALD), EC 1.2.1.10
   Acetaldehyde_C2H4O + NAD+_C21H27N7O14P2 + Coenzyme A_C21H36N7O16P3S <-> H+ + NADH_C21H29N7O14P2 + Acetyl-CoA_C23H38N7O17P3S  (cytosol)

4. Alcohol dehydrogenase (ethanol) (ALCD2x), EC 1.1.1.1, 1.1.1.71
   NAD+_C21H27N7O14P2 + Ethanol_C2H6O <-> Acetaldehyde_C2H4O + H+ + NADH_C21H29N7O14P2  (cytosol)

5. Pyruvate formate lyase (PFL), EC 2.3.1.54
   Pyruvate_C3H4O3 + Coenzyme A_C21H36N7O16P3S -> Formate_CH2O2 + Acetyl-CoA_C23H38N7O17P3S  (cytosol)